Mada85 (Talon-Jost/SynCom): PHLOROGLUCINOL-DEG-PWY
Organism: an organism or community that the file does not name
5 reactions and 2 genes.

reaction | equation | compartment | EC | gene rule | PMID
rxn00875_c0: Butanoyl-CoA:acetate CoA-transferase | Acetate + Butyryl-CoA <=> Acetyl-CoA + Butyrate | cytosol | 2.8.3.1, 2.8.3.8 | gnl_DSMZ_unitig_0_quiver_consensus_2355948_2356736 and gnl_DSMZ_unitig_0_quiver_consensus_2356771_2357397 | -
rxn00990_c0: Acetoacetyl-CoA:acetate CoA-transferase | Acetate + Acetoacetyl-CoA <=> Acetyl-CoA + Acetoacetate | cytosol | 2.8.3.1, 2.8.3.8 | gnl_DSMZ_unitig_0_quiver_consensus_2355948_2356736 and gnl_DSMZ_unitig_0_quiver_consensus_2356771_2357397 | -
rxn07623_c0: 3-hydroxy-5-oxohexanoyl-CoA:acetate CoA-transferase | H+ + Acetyl-CoA + 3-Hydroxy-5-oxohexanoate <=> Acetate + 3-Hydroxy-5-oxohexanoyl-CoA | cytosol | 2.8.3.1, 2.8.3.8 | gnl_DSMZ_unitig_0_quiver_consensus_2355948_2356736 and gnl_DSMZ_unitig_0_quiver_consensus_2356771_2357397 | -
rxn05833_c0: Acyl-CoA:acetate CoA-transferase | Acetate + Acyl-CoA => H+ + Acetyl-CoA + Alkanate | cytosol | 2.8.3.1, 2.8.3.8 | gnl_DSMZ_unitig_0_quiver_consensus_2355948_2356736 and gnl_DSMZ_unitig_0_quiver_consensus_2356771_2357397 | -
rxn08733_c0: Acetyl-CoA:hexanoate-CoA transferase | Acetyl-CoA + Hexanoate <=> Acetate + Hexanoyl-CoA | cytosol | 2.8.3.1, 2.8.3.8 | gnl_DSMZ_unitig_0_quiver_consensus_2355948_2356736 and gnl_DSMZ_unitig_0_quiver_consensus_2356771_2357397 | -

Genes: gnl_DSMZ_unitig_0_quiver_consensus_2355948_2356736, gnl_DSMZ_unitig_0_quiver_consensus_2356771_2357397